Pathway: Metabolic pathways - Janthinobacterium sp. B9-8 (part 5 of 7)
KEGG pathway jab01100
Organism: Janthinobacterium sp. B9-8 (Prokaryotes > Bacteria > Betaproteobacteria > Janthinobacterium)
The steps and any description are KEGG's general ones. This genome's genes are matched to them by orthology.

[Further reactions]
  (S)-Hydroxydecanoyl-CoA <=> 3-Oxodecanoyl-CoA. (S)-Hydroxydecanoyl-CoA + NAD+ <=> 3-Oxodecanoyl-CoA + NADH + H+ (R04743, EC 1.1.1.35). Catalysed by 3-hydroxyacyl-CoA dehydrogenase: VN23_08630.
  3-Oxodecanoyl-CoA <=> Octanoyl-CoA + Acetyl-CoA. Octanoyl-CoA + Acetyl-CoA <=> CoA + 3-Oxodecanoyl-CoA (R03778, EC 2.3.1.16). Catalysed by acetyl-CoA acyltransferase: VN23_08625.
  (S)-3-Hydroxyoctanoyl-CoA <=> 3-Oxooctanoyl-CoA. (S)-3-Hydroxyoctanoyl-CoA + NAD+ <=> 3-Oxooctanoyl-CoA + NADH + H+ (R04745, EC 1.1.1.35). Catalysed by 3-hydroxyacyl-CoA dehydrogenase: VN23_08630.
  3-Oxooctanoyl-CoA <=> Hexanoyl-CoA + Acetyl-CoA. Hexanoyl-CoA + Acetyl-CoA <=> CoA + 3-Oxooctanoyl-CoA (R04747, EC 2.3.1.16). Catalysed by acetyl-CoA acyltransferase: VN23_08625.
  (S)-Hydroxyhexanoyl-CoA <=> 3-Oxohexanoyl-CoA. (S)-Hydroxyhexanoyl-CoA + NAD+ <=> 3-Oxohexanoyl-CoA + NADH + H+ (R04748, EC 1.1.1.35). Catalysed by 3-hydroxyacyl-CoA dehydrogenase: VN23_08630.
  3-Oxohexanoyl-CoA <=> Butanoyl-CoA + Acetyl-CoA. Acetyl-CoA + Butanoyl-CoA <=> CoA + 3-Oxohexanoyl-CoA (R01177, EC 2.3.1.16, 2.3.1.9). Catalysed by acetyl-CoA C-acetyltransferase: VN23_01070; acetyl-CoA acyltransferase: VN23_08625.
  (S)-3-Hydroxybutanoyl-CoA <=> Acetoacetyl-CoA. (S)-3-Hydroxybutanoyl-CoA + NAD+ <=> Acetoacetyl-CoA + NADH + H+ (R01975, EC 1.1.1.35). Catalysed by 3-hydroxyacyl-CoA dehydrogenase: VN23_08630.
  Acetoacetyl-CoA <=> Acetyl-CoA. 2 Acetyl-CoA <=> CoA + Acetoacetyl-CoA (R00238, EC 2.3.1.16, 2.3.1.9). Catalysed by acetyl-CoA C-acetyltransferase: VN23_01070; acetyl-CoA acyltransferase: VN23_08625.
  Delta7-Avenasterol <=> 5-Dehydroavenasterol. Delta7-Avenasterol + 2 Ferrocytochrome b5 + Oxygen + 2 H+ <=> 5-Dehydroavenasterol + 2 Ferricytochrome b5 + 2 H2O (R07486, EC 1.14.19.20). Catalysed by Delta7-sterol 5-desaturase: VN23_05000.
  Episterol <=> 5-Dehydroepisterol. Episterol + 2 Ferrocytochrome b5 + Oxygen + 2 H+ <=> 5-Dehydroepisterol + 2 Ferricytochrome b5 + 2 H2O (R07491, EC 1.14.19.20). Catalysed by Delta7-sterol 5-desaturase: VN23_05000.
  3-Oxopropanoate <=> 3-Hydroxypropanoate. 3-Hydroxypropanoate + NADP+ <=> 3-Oxopropanoate + NADPH + H+ (R09289, EC 1.1.1.-). Catalysed by 3-hydroxypropanoate dehydrogenase: VN23_14385.
  Lathosterol <=> 7-Dehydrocholesterol. Lathosterol + 2 Ferrocytochrome b5 + Oxygen + 2 H+ <=> 7-Dehydrocholesterol + 2 Ferricytochrome b5 + 2 H2O (R07215, EC 1.14.19.20). Catalysed by Delta7-sterol 5-desaturase: VN23_05000.
  2-Hydroxymuconate <=> gamma-Oxalocrotonate (R03966, EC 5.3.2.6). Catalysed by 4-oxalocrotonate tautomerase: VN23_10975.
  Acetaldehyde <=> Acetyl-CoA. Acetaldehyde + CoA + NAD+ <=> Acetyl-CoA + NADH + H+ (R00228, EC 1.2.1.10). Catalysed by acetaldehyde dehydrogenase / alcohol dehydrogenase: VN23_06255.
  2-Hydroxy-5-methyl-cis,cis-muconate <=> 2-Oxo-5-methyl-cis-muconate (R05389, EC 5.3.2.6). Catalysed by 4-oxalocrotonate tautomerase: VN23_10975.
  3-Oxo-OPC8-CoA <=> OPC6-CoA. OPC6-CoA + Acetyl-CoA <=> CoA + 3-Oxo-OPC8-CoA (R07891, EC 2.3.1.16). Catalysed by acetyl-CoA acyltransferase: VN23_08625.
  3-Oxo-OPC6-CoA <=> OPC4-CoA. OPC4-CoA + Acetyl-CoA <=> CoA + 3-Oxo-OPC6-CoA (R07895, EC 2.3.1.16). Catalysed by acetyl-CoA acyltransferase: VN23_08625.
  3-Oxo-OPC4-CoA <=> (+)-7-Isojasmonic acid CoA. (+)-7-Isojasmonic acid CoA + Acetyl-CoA <=> CoA + 3-Oxo-OPC4-CoA (R07899, EC 2.3.1.16). Catalysed by acetyl-CoA acyltransferase: VN23_08625.
  Acetoacetyl-CoA <=> (R)-3-Hydroxybutanoyl-CoA. (R)-3-Hydroxybutanoyl-CoA + NADP+ <=> Acetoacetyl-CoA + NADPH + H+ (R01977, EC 1.1.1.36). Catalysed by acetoacetyl-CoA reductase: VN23_06665.
  (R)-3-Hydroxybutanoyl-CoA <=> Crotonoyl-CoA. (R)-3-Hydroxybutanoyl-CoA <=> Crotonoyl-CoA + H2O (R03027, EC 4.2.1.55). Catalysed by 3-hydroxybutyryl-CoA dehydratase: VN23_08685.
  2-Oxoglutarate <=> L-Glutamate. L-Glutamate + NADP+ + H2O <=> 2-Oxoglutarate + Ammonia + NADPH + H+ (R00248, EC 1.4.1.13). Catalysed by glutamate synthase (NADPH) large chain: gltB (VN23_00260); glutamate synthase (NADPH) small chain: VN23_00265.
  D-Erythrose 4-phosphate + Glycerone phosphate <=> Sedoheptulose 1,7-bisphosphate. Sedoheptulose 1,7-bisphosphate <=> Glycerone phosphate + D-Erythrose 4-phosphate (R01829, EC 4.1.2.13). Catalysed by fructose-bisphosphate aldolase, class II: VN23_15900.
  5'-Methylthioadenosine <=> 5-Methylthio-D-ribose. 5'-Methylthioadenosine + H2O <=> Adenine + 5-Methylthio-D-ribose (R01401, EC 3.2.2.9). Catalysed by adenosylhomocysteine nucleosidase: VN23_05640.
  5'-Methylthioadenosine <=> S-Methyl-5-thio-D-ribose 1-phosphate. 5'-Methylthioadenosine + Orthophosphate <=> Adenine + S-Methyl-5-thio-D-ribose 1-phosphate (R01402, EC 2.4.2.28). Catalysed by purine-nucleoside/S-methyl-5'-thioadenosine phosphorylase / adenosine deaminase: VN23_20855.
  4-Methylthio-2-oxobutanoic acid <=> L-Methionine. 4-Methylthio-2-oxobutanoic acid + L-Glutamate <=> L-Methionine + 2-Oxoglutarate (R07396, EC 2.6.1.57). Catalysed by aromatic-amino-acid transaminase: VN23_15140.
  Cobyrinate <=> Cob(II)yrinate a,c diamide. Cobyrinate + 2 L-Glutamine + 2 ATP + 2 H2O <=> Cob(II)yrinate a,c diamide + 2 L-Glutamate + 2 ADP + 2 Orthophosphate (R05815, EC 6.3.5.11). Catalysed by cobyrinic acid a,c-diamide synthase: VN23_19655.
  Geranylgeranyl diphosphate <=> Prephytoene diphosphate. 2 Geranylgeranyl diphosphate <=> Diphosphate + Prephytoene diphosphate (R02065, EC 2.5.1.32). Catalysed by 15-cis-phytoene synthase: VN23_03930.
  Prephytoene diphosphate <=> 15-cis-Phytoene. Prephytoene diphosphate <=> Diphosphate + 15-cis-Phytoene (R04218, EC 2.5.1.32). Catalysed by 15-cis-phytoene synthase: VN23_03930.
  trans-Anhydromevalonate 5-phosphate <=> Isopentenyl phosphate. trans-Anhydromevalonate 5-phosphate <=> Isopentenyl phosphate + CO2 (R12895, EC 4.1.1.126). Catalysed by flavin prenyltransferase: VN23_18750.
  (5S,6S)-6-Amino-5-hydroxycyclohexa-1,3-diene-1-carboxylate <=> (1R,6S)-6-Amino-5-oxocyclohex-2-ene-1-carboxylate (R09707, EC 5.3.3.17). Catalysed by trans-2,3-dihydro-3-hydroxyanthranilate isomerase: VN23_00085, VN23_13765.
  5-Oxopentanoate <=> Glutarate. 5-Oxopentanoate + NAD+ + H2O <=> Glutarate + NADH + H+ (R02401, EC 1.2.1.20). Catalysed by succinate-semialdehyde dehydrogenase / glutarate-semialdehyde dehydrogenase: gabD.
  Chorismate <=> Isochorismate (R01717, EC 5.4.4.2). Catalysed by isochorismate synthase: VN23_17120.
  L-2-Aminoadipate <=> 2-Oxoadipate. L-2-Aminoadipate + 2-Oxoglutarate <=> 2-Oxoadipate + L-Glutamate (R01939, EC 2.6.1.39). Catalysed by 2-aminoadipate transaminase: VN23_07330.
  (R)-2-Hydroxyglutarate <=> 2-Oxoglutarate (R13036, EC 1.1.-.-). Catalysed by (R)-2-hydroxyglutarate dehydrogenase: VN23_01670.
  Hydrogenobyrinate <=> Hydrogenobyrinate a,c diamide. Hydrogenobyrinate + 2 L-Glutamine + 2 ATP + 2 H2O <=> Hydrogenobyrinate a,c diamide + 2 Orthophosphate + 2 L-Glutamate + 2 ADP (R05224, EC 6.3.5.9). Catalysed by cobyrinic acid a,c-diamide synthase: VN23_19655.
  Uridine <=> alpha-D-Ribose 1-phosphate. Uridine + Orthophosphate <=> Uracil + alpha-D-Ribose 1-phosphate (R01876, EC 2.4.2.2, 2.4.2.3). Catalysed by uridine phosphorylase: VN23_17160; purine/pyrimidine-nucleoside phosphorylase: VN23_09735.
  Demethylmenaquinol <=> Menaquinol. Demethylmenaquinol + S-Adenosyl-L-methionine <=> Menaquinol + S-Adenosyl-L-homocysteine (R09736, EC 2.1.1.163). Catalysed by demethylmenaquinone methyltransferase / 2-methoxy-6-polyprenyl-1,4-benzoquinol methylase: VN23_13780.
  3-Oxoadipyl-CoA <=> Succinyl-CoA. Succinyl-CoA + Acetyl-CoA <=> CoA + 3-Oxoadipyl-CoA (R00829, EC 2.3.1.16). Catalysed by acetyl-CoA acyltransferase: VN23_08625.
  Coproporphyrin III <=> Fe-coproporphyrin III. Fe-coproporphyrin III + 2 H+ <=> Coproporphyrin III + Fe2+ (R11329, EC 4.99.1.9). Catalysed by protoporphyrin/coproporphyrin ferrochelatase: VN23_04775.
  L-Leucine <=> 4-Methyl-2-oxopentanoate. L-Leucine + 2-Oxoglutarate <=> 4-Methyl-2-oxopentanoate + L-Glutamate (R01090, EC 2.6.1.42). Catalysed by branched-chain amino acid aminotransferase: VN23_10795.
  3-Methylglutaconyl-CoA <=> (S)-3-Hydroxy-3-methylglutaryl-CoA. (S)-3-Hydroxy-3-methylglutaryl-CoA <=> 3-Methylglutaconyl-CoA + H2O (R02085, EC 4.2.1.18). Catalysed by methylglutaconyl-CoA hydratase: VN23_08695.
  Pyruvate <=> L-Alanine. L-Alanine + 2-Oxoglutarate <=> Pyruvate + L-Glutamate (R00258, EC 2.6.1.2). Catalysed by alanine-synthesizing transaminase: VN23_11440.
  Anthraniloyl-CoA <=> 2-Methylquinolin-4-ol. Anthraniloyl-CoA + 2 Malonyl-CoA <=> 2-Methylquinolin-4-ol + 3 CO2 + 3 CoA (R12049, EC 2.3.1.-). Catalysed by acyl carrier protein: VN23_07105, VN23_07110, VN23_14910.
  Indoleglycerol phosphate <=> Indole. Indoleglycerol phosphate <=> Indole + D-Glyceraldehyde 3-phosphate (R02340, EC 4.2.1.20). Catalysed by tryptophan synthase alpha chain: VN23_06815; tryptophan synthase beta chain: VN23_06820.
  Nitric oxide <=> Nitrous oxide. 2 Nitric oxide + 2 Ferrocytochrome c + 2 H+ <=> Nitrous oxide + 2 Ferricytochrome c + H2O (R00294, EC 1.7.2.5). Catalysed by nitric oxide reductase subunit B: VN23_02350.
  Acetate <=> Acetyl-CoA. ATP + Acetate + CoA <=> AMP + Diphosphate + Acetyl-CoA (R00235, EC 6.2.1.1). Catalysed by acetyl-CoA synthetase: VN23_20665.
  5,10-Methylenetetrahydrofolate <=> 5-Methyltetrahydrofolate. 5-Methyltetrahydrofolate + NAD+ <=> 5,10-Methylenetetrahydrofolate + NADH + H+ (R07168, EC 1.5.1.54). Catalysed by methylenetetrahydrofolate reductase (NADH): VN23_15205.
  L-4-Hydroxyphenylglycine + L-Arginine + L-Serine <=> Nocardicin G. 5 ATP + 3 L-4-Hydroxyphenylglycine + L-Arginine + L-Serine + H2O <=> 5 AMP + 5 Diphosphate + Nocardicin G + L-4-Hydroxyphenylglycyl-L-arginine (R10880). Catalysed by MbtH protein: VN23_17095.
  Thiamin monophosphate <=> Thiamine. Thiamin monophosphate + H2O <=> Thiamine + Orthophosphate (R02135, EC 3.1.3.1, 3.1.3.100). Catalysed by alkaline phosphatase: VN23_12075, VN23_12080; ribosome biogenesis GTPase / thiamine phosphate phosphatase: VN23_11885, VN23_13270.
  L-Tryptophan <=> Tryptamine. L-Tryptophan <=> Tryptamine + CO2 (R00685, EC 4.1.1.105, 4.1.1.28). Catalysed by aromatic-L-amino-acid/L-tryptophan decarboxylase: VN23_05210.
  L-Threonine <=> 2-Oxobutanoate. L-Threonine <=> 2-Oxobutanoate + Ammonia (R00996, EC 4.3.1.19). Catalysed by threonine dehydratase: VN23_17155.
  (Gal)1 (GlcNAc)2 (S)1 <=> (Gal)1 (GlcNAc)1 (S)1. G13074 + H2O <=> G01391 + N-Acetyl-D-glucosamine (R07809, EC 3.2.1.52). Catalysed by hexosaminidase: VN23_20390.
  (Gal)1 (GlcNAc)2 (S)2 <=> (Gal)1 (GlcNAc)1 (S)1. G13073 + H2O <=> G01391 + N-Acetyl-D-glucosamine 6-sulfate (R07810, EC 3.2.1.52). Catalysed by hexosaminidase: VN23_20390.
  7,8-Dihydroneopterin 3'-triphosphate <=> 6-Pyruvoyltetrahydropterin. 7,8-Dihydroneopterin 3'-triphosphate <=> 6-Pyruvoyltetrahydropterin + Triphosphate (R04286, EC 4.2.3.12). Catalysed by 6-pyruvoyltetrahydropterin/6-carboxytetrahydropterin synthase: VN23_19590.
  L-Tyrosine <=> Tyramine. L-Tyrosine <=> Tyramine + CO2 (R00736, EC 4.1.1.28). Catalysed by aromatic-L-amino-acid/L-tryptophan decarboxylase: VN23_05210.
  Ammonia <=> L-Glutamine. ATP + L-Glutamate + Ammonia <=> ADP + Orthophosphate + L-Glutamine (R00253, EC 6.3.1.2). Catalysed by glutamine synthetase: VN23_00225, VN23_19035, glnA (VN23_21155).
  (2R)-3-Sulfolactate <=> 3-Sulfopyruvate. (2R)-3-Sulfolactate + NAD+ <=> 3-Sulfopyruvate + NADH + H+ (R07136, EC 1.1.1.37). Catalysed by malate dehydrogenase: VN23_10105.
  Nitrate <=> Nitrite. 2 Ferrocytochrome + Nitrate <=> 2 Ferricytochrome + Nitrite + H2O (R03071, EC 1.9.6.1). Catalysed by nitrate reductase (cytochrome): VN23_07975.
  5-Carboxymethyl-2-hydroxymuconate <=> 5-Carboxy-2-oxohept-3-enedioate (R04379, EC 5.3.3.10). Catalysed by 5-carboxymethyl-2-hydroxymuconate isomerase: VN23_19005.
  Acetoacetate <=> (R)-3-Hydroxybutanoate. (R)-3-Hydroxybutanoate + NAD+ <=> Acetoacetate + NADH + H+ (R01361, EC 1.1.1.30). Catalysed by 3-hydroxybutyrate dehydrogenase: VN23_05260.
  IPA imine <=> Protodeoxyviolaceinic acid. 2 IPA imine <=> Protodeoxyviolaceinic acid (R11131). Catalysed by violacein biosynthesis protein VioE: VN23_19115.
  L-Serine <=> Pyruvate. L-Serine <=> Pyruvate + Ammonia (R00220, EC 4.3.1.17, 4.3.1.19). Catalysed by L-serine dehydratase: VN23_03105, VN23_10895; threonine dehydratase: VN23_17155.
  8-Amino-7-(carboxyamino)nonanoate <=> Dethiobiotin. 8-Amino-7-(carboxyamino)nonanoate + ATP <=> Dethiobiotin + ADP + Orthophosphate (R12934, EC 6.3.3.3). Catalysed by dethiobiotin synthetase: VN23_01900.
  1D-myo-Inositol 3-phosphate <=> myo-Inositol. 1D-myo-Inositol 3-phosphate + H2O <=> myo-Inositol + Orthophosphate (R01187, EC 3.1.3.25). Catalysed by myo-inositol-1(or 4)-monophosphatase: VN23_05745, VN23_17190.
  5-Hydroxy-L-tryptophan <=> Serotonin. 5-Hydroxy-L-tryptophan <=> Serotonin + CO2 (R02701, EC 4.1.1.28). Catalysed by aromatic-L-amino-acid/L-tryptophan decarboxylase: VN23_05210.
  3,4-Dihydroxy-L-phenylalanine <=> Dopamine. 3,4-Dihydroxy-L-phenylalanine <=> Dopamine + CO2 (R02080, EC 4.1.1.28). Catalysed by aromatic-L-amino-acid/L-tryptophan decarboxylase: VN23_05210.
  (S)-Malate <=> Pyruvate + CO2. (S)-Malate + NADP+ <=> Pyruvate + CO2 + NADPH + H+ (R00216, EC 1.1.1.40). Catalysed by malate dehydrogenase (oxaloacetate-decarboxylating)(NADP+): VN23_06155.
  Sulfate <=> Adenylyl sulfate. ATP + Sulfate <=> Diphosphate + Adenylyl sulfate (R00529, EC 2.7.7.4). Catalysed by sulfate adenylyltransferase subunit 1: VN23_17635; sulfate adenylyltransferase subunit 2: VN23_17630.
  3'-Phosphoadenylyl sulfate <=> Sulfite. Thioredoxin + 3'-Phosphoadenylyl sulfate <=> Thioredoxin disulfide + Sulfite + Adenosine 3',5'-bisphosphate (R02021, EC 1.8.4.8). Catalysed by phosphoadenosine phosphosulfate reductase: VN23_11500.
  Sulfite <=> Hydrogen sulfide. Hydrogen sulfide + 3 NADP+ + 3 H2O <=> Sulfite + 3 NADPH + 3 H+ (R00858, EC 1.8.1.2). Catalysed by sulfite reductase (NADPH) hemoprotein beta-component: VN23_09590.
  UDP-alpha-D-galactose <=> UDP-glucose. UDP-glucose <=> UDP-alpha-D-galactose (R00291, EC 5.1.3.2). Catalysed by UDP-glucose 4-epimerase: VN23_20995.
  1-Acyl-sn-glycerol 3-phosphate <=> Phosphatidate. Phosphatidate + CoA <=> 1-Acyl-sn-glycerol 3-phosphate + Acyl-CoA (R02241, EC 2.3.1.51). Catalysed by 1-acyl-sn-glycerol-3-phosphate acyltransferase: VN23_11300, VN23_15395, VN23_19195.
  (S)-1-Pyrroline-5-carboxylate <=> L-Proline. L-Proline + NAD+ <=> (S)-1-Pyrroline-5-carboxylate + NADH + H+ (R01248, EC 1.5.1.2). Catalysed by pyrroline-5-carboxylate reductase: VN23_13675.
  Prephenate <=> 3-(4-Hydroxyphenyl)pyruvate. Prephenate + NAD+ <=> 3-(4-Hydroxyphenyl)pyruvate + CO2 + NADH + H+ (R01728, EC 1.3.1.12). Catalysed by prephenate dehydrogenase: VN23_06065.
  Prephenate <=> L-Arogenate. Oxaloacetate + L-Arogenate <=> L-Aspartate + Prephenate (R01731, EC 2.6.1.57). Catalysed by aromatic-amino-acid transaminase: VN23_15140.
  alpha-D-Glucose 6-phosphate <=> D-Glucose 1-phosphate. D-Glucose 1-phosphate <=> alpha-D-Glucose 6-phosphate (R00959, EC 5.4.2.2). Catalysed by phosphoglucomutase: VN23_11310; phosphomannomutase / phosphoglucomutase: VN23_00900.
  L-Arogenate <=> L-Phenylalanine. L-Arogenate <=> L-Phenylalanine + H2O + CO2 (R00691, EC 4.2.1.51). Catalysed by chorismate mutase / prephenate dehydratase: VN23_04285.
  UDP-glucuronate <=> UDP-D-xylose. UDP-glucuronate <=> UDP-D-xylose + CO2 (R01384, EC 4.1.1.35). Catalysed by UDP-glucuronate decarboxylase: VN23_09350.
  UDP-N-acetyl-alpha-D-glucosamine <=> UDP-N-acetyl-D-mannosamine (R00420, EC 5.1.3.14). Catalysed by UDP-N-acetylglucosamine 2-epimerase (non-hydrolysing): VN23_20270.
  Hexadecanoic acid <=> Palmitoyl-CoA. ATP + Hexadecanoic acid + CoA <=> AMP + Palmitoyl-CoA + Diphosphate (R01280, EC 6.2.1.3). Catalysed by long-chain-fatty-acid---CoA ligase: VN23_04400.
  Ubiquinone + NADH + H+ => Ubiquinol + NAD+. Ubiquinone + NADH + H+ + 4 H+ <=> Ubiquinol + NAD+ + 4 H+ (R11945, EC 7.1.1.2). Catalysed by NADH-quinone oxidoreductase subunit A: VN23_13070; NADH-quinone oxidoreductase subunit B: VN23_13065; NADH-quinone oxidoreductase subunit C: VN23_13060; NADH-quinone oxidoreductase subunit D: VN23_13055; NADH-quinone oxidoreductase subunit E: VN23_13050; NADH-quinone oxidoreductase subunit F: VN23_13045; NADH-quinone oxidoreductase subunit G: VN23_13040; NADH-quinone oxidoreductase subunit H: VN23_13035; NADH-quinone oxidoreductase subunit I: VN23_13030; NADH-quinone oxidoreductase subunit J: VN23_13025; NADH-quinone oxidoreductase subunit K: VN23_13020; NADH-quinone oxidoreductase subunit L: VN23_13015; NADH-quinone oxidoreductase subunit M: VN23_13010; NADH-quinone oxidoreductase subunit N: VN23_13005.
  D-Ribose 5-phosphate <=> 5-Phospho-alpha-D-ribose 1-diphosphate. ATP + D-Ribose 5-phosphate <=> AMP + 5-Phospho-alpha-D-ribose 1-diphosphate (R01049, EC 2.7.6.1). Catalysed by ribose-phosphate pyrophosphokinase: VN23_01380, VN23_17590.
  2-Oxoadipate <=> Glutaryl-CoA. 2-Oxoadipate + CoA + NAD+ <=> Glutaryl-CoA + CO2 + NADH + H+ (R01933, EC 1.2.1.-). Catalysed by dihydrolipoyl dehydrogenase: VN23_00820, VN23_10055; 2-oxoglutarate dehydrogenase E2 component (dihydrolipoamide succinyltransferase): VN23_10060.
  Malonyl-[acyl-carrier protein] + Hexadecanoyl-[acp] <=> 3-Oxostearoyl-[acp]. Hexadecanoyl-[acp] + Malonyl-[acyl-carrier protein] <=> 3-Oxostearoyl-[acp] + Acyl-carrier protein + CO2 (R07762, EC 2.3.1.179, 2.3.1.41). Catalysed by 3-oxoacyl-[acyl-carrier-protein] synthase I: VN23_07170; 3-oxoacyl-[acyl-carrier-protein] synthase II: VN23_07185, VN23_14905.
  3-Oxostearoyl-[acp] <=> (3R)-3-Hydroxyoctadecanoyl-[acyl-carrier protein]. 3-Oxostearoyl-[acp] + NADPH + H+ <=> (3R)-3-Hydroxyoctadecanoyl-[acyl-carrier protein] + NADP+ (R07763, EC 1.1.1.100). Catalysed by 3-oxoacyl-[acyl-carrier protein] reductase: fabG, VN23_09705.
  (3R)-3-Hydroxyoctadecanoyl-[acyl-carrier protein] <=> (2E)-Octadecenoyl-[acp]. (3R)-3-Hydroxyoctadecanoyl-[acyl-carrier protein] <=> (2E)-Octadecenoyl-[acp] + H2O (R07764, EC 2.3.1.-, 4.2.1.-). Catalysed by 3-hydroxyacyl-[acyl-carrier-protein] dehydratase: VN23_05965.
  (2E)-Octadecenoyl-[acp] <=> Octadecanoyl-[acyl-carrier protein]. (2E)-Octadecenoyl-[acp] + NADH + H+ <=> Octadecanoyl-[acyl-carrier protein] + NAD+ (R07765, EC 1.3.1.9). Catalysed by enoyl-[acyl-carrier protein] reductase I: VN23_00645, VN23_16410.
  Retinol <=> Retinal. Retinol + NAD+ <=> Retinal + NADH + H+ (R02124, EC 1.1.1.1). Catalysed by S-(hydroxymethyl)glutathione dehydrogenase / alcohol dehydrogenase: VN23_00765.
  CoA <=> Acyl-carrier protein. CoA + Apo-[acyl-carrier protein] <=> Adenosine 3',5'-bisphosphate + Acyl-carrier protein (R01625, EC 2.7.8.-). Catalysed by 4'-phosphopantetheinyl transferase: VN23_17055, VN23_17725.
  Acetoacetyl-CoA <=> Acetoacetate. ATP + Acetoacetate + CoA <=> AMP + Diphosphate + Acetoacetyl-CoA (R01357, EC 6.2.1.16). Catalysed by acetoacetyl-CoA synthetase: VN23_16075.
  (R)-3-Hydroxybutanoyl-CoA <=> Poly-beta-hydroxybutyrate. n (R)-3-Hydroxybutanoyl-CoA <=> Poly-beta-hydroxybutyrate + n CoA (R04254, EC 2.3.1.304). Catalysed by poly[(R)-3-hydroxyalkanoate] polymerase subunit PhaC: VN23_01065, VN23_19770.
  (R)-3-((R)-3-Hydroxybutanoyloxy)butanoate <=> (R)-3-Hydroxybutanoate. (R)-3-((R)-3-Hydroxybutanoyloxy)butanoate + H2O <=> 2 (R)-3-Hydroxybutanoate (R00048, EC 3.1.1.22). Catalysed by hydroxybutyrate-dimer hydrolase: VN23_05265.
  Episterol <=> 5,7,24(28)-Ergostatrienol. Episterol + 2 Ferrocytochrome b5 + Oxygen + 2 H+ <=> 5,7,24(28)-Ergostatrienol + 2 Ferricytochrome b5 + 2 H2O (R07505). Catalysed by Delta7-sterol 5-desaturase: VN23_05000.
  3-Oxopropanoate <=> beta-Alanine. beta-Alanine + 2-Oxoglutarate <=> 3-Oxopropanoate + L-Glutamate (R00908, EC 2.6.1.19). Catalysed by 4-aminobutyrate aminotransferase: VN23_19025.
  Propanoyl-CoA <=> Propanoyl phosphate. Propanoyl-CoA + Orthophosphate <=> Propanoyl phosphate + CoA (R00921, EC 2.3.1.8). Catalysed by phosphate acetyltransferase: VN23_16400; phosphate acetyltransferase: VN23_05690.
  Propanoyl-CoA <=> 2-Methylacetoacetyl-CoA. Propanoyl-CoA + Acetyl-CoA <=> CoA + 2-Methylacetoacetyl-CoA (R00927, EC 2.3.1.16). Catalysed by acetyl-CoA acyltransferase: VN23_08625.
  2,5-Dichloro-4-oxohex-2-enedioate <=> 2,5-Dichloro-carboxymethylenebut-2-en-4-olide. 2,5-Dichloro-carboxymethylenebut-2-en-4-olide + H2O <=> 2,5-Dichloro-4-oxohex-2-enedioate (R06835, EC 3.1.1.45). Catalysed by carboxymethylenebutenolidase: VN23_08320, VN23_09965.
  Fumarate <=> L-Aspartate. L-Aspartate <=> Fumarate + Ammonia (R00490, EC 4.3.1.1). Catalysed by aspartate ammonia-lyase: aspA (VN23_10870).
  L-Glutamate <=> L-Glutamine. L-Glutamine + H2O <=> L-Glutamate + Ammonia (R00256, EC 3.5.1.2, 6.3.5.5). Catalysed by glutaminase: VN23_05250; carbamoyl-phosphate synthase large subunit: carB; carbamoyl-phosphate synthase small subunit: VN23_13155.
  2-Oxoglutaramate <=> 2-Oxoglutarate. 2-Oxoglutaramate + H2O <=> 2-Oxoglutarate + Ammonia (R00269, EC 3.5.1.3). Catalysed by omega-amidase: VN23_05390.
  L-Glutamate <=> D-Glutamate (R00260, EC 5.1.1.3). Catalysed by glutamate racemase: VN23_02460.
  2-Oxoglutarate <=> L-Glutamate. 2 L-Glutamate + NADP+ <=> L-Glutamine + 2-Oxoglutarate + NADPH + H+ (R00114, EC 1.4.1.13). Catalysed by glutamate synthase (NADPH) large chain: gltB; glutamate synthase (NADPH) small chain: VN23_00265.
  L-Glutamate <=> (S)-1-Pyrroline-5-carboxylate. (S)-1-Pyrroline-5-carboxylate + NAD+ + 2 H2O <=> L-Glutamate + NADH + H+ (R00707, EC 1.2.1.88). Catalysed by RHH-type transcriptional regulator, proline utilization regulon repressor / proline dehydrogenase / delta 1-pyrroline-5-carboxylate dehydrogenase: putA.
  2-Oxoglutarate <=> L-Glutamate. L-Glutamate + NAD+ + H2O <=> 2-Oxoglutarate + Ammonia + NADH + H+ (R00243, EC 1.4.1.2). Catalysed by glutamate dehydrogenase: VN23_06455.
  L-erythro-4-Hydroxyglutamate <=> L-1-Pyrroline-3-hydroxy-5-carboxylate. L-1-Pyrroline-3-hydroxy-5-carboxylate + NAD+ + 2 H2O <=> L-erythro-4-Hydroxyglutamate + NADH + H+ (R04444, EC 1.2.1.88). Catalysed by RHH-type transcriptional regulator, proline utilization regulon repressor / proline dehydrogenase / delta 1-pyrroline-5-carboxylate dehydrogenase: putA.
  L-erythro-4-Hydroxyglutamate <=> L-1-Pyrroline-3-hydroxy-5-carboxylate. L-1-Pyrroline-3-hydroxy-5-carboxylate + NADP+ + 2 H2O <=> L-erythro-4-Hydroxyglutamate + NADPH + H+ (R04445, EC 1.2.1.88). Catalysed by RHH-type transcriptional regulator, proline utilization regulon repressor / proline dehydrogenase / delta 1-pyrroline-5-carboxylate dehydrogenase: putA.
  L-erythro-4-Hydroxyglutamate <=> L-4-Hydroxyglutamate semialdehyde. L-erythro-4-Hydroxyglutamate + NADH + H+ <=> L-4-Hydroxyglutamate semialdehyde + NAD+ + H2O (R05051, EC 1.2.1.88). Catalysed by RHH-type transcriptional regulator, proline utilization regulon repressor / proline dehydrogenase / delta 1-pyrroline-5-carboxylate dehydrogenase: putA.
  (4R)-4-Hydroxy-2-oxoglutarate <=> L-erythro-4-Hydroxyglutamate. D-Aspartate + (4R)-4-Hydroxy-2-oxoglutarate <=> Oxaloacetate + L-erythro-4-Hydroxyglutamate (R05053, EC 2.6.1.21). Catalysed by D-alanine transaminase: VN23_00100.
  L-Serine + Glyoxylate <=> Glycine + Hydroxypyruvate. L-Serine + Pyruvate <=> Hydroxypyruvate + L-Alanine (R00585, EC 2.6.1.51). Catalysed by alanine-glyoxylate transaminase / serine-glyoxylate transaminase / serine-pyruvate transaminase: VN23_05195.
  Pyridoxine <=> Pyridoxine phosphate. ATP + Pyridoxine <=> ADP + Pyridoxine phosphate (R01909, EC 2.7.1.35). Catalysed by pyridoxine kinase: VN23_15660.
  Glycine <=> L-2-Amino-3-oxobutanoic acid. Acetyl-CoA + Glycine <=> CoA + L-2-Amino-3-oxobutanoic acid (R00371, EC 2.3.1.29). Catalysed by glycine C-acetyltransferase: VN23_07435.
  Glycine <=> L-Threonine. L-Threonine <=> Glycine + Acetaldehyde (R00751, EC 4.1.2.48). Catalysed by threonine aldolase: VN23_17525.
  L-Threonine <=> L-2-Amino-3-oxobutanoic acid. L-Threonine + NAD+ <=> L-2-Amino-3-oxobutanoic acid + NADH + H+ (R01465, EC 1.1.1.103). Catalysed by threonine 3-dehydrogenase: tdh (VN23_07440).
  Ammonia <=> Carbamoyl phosphate. ATP + Ammonia + HCO3- <=> ADP + Carbamoyl phosphate + H2O (R00150, EC 2.7.2.2). Catalysed by carbamate kinase: VN23_19075.
  Acetate <=> Acetyl adenylate. ATP + Acetate <=> Diphosphate + Acetyl adenylate (R00316, EC 6.2.1.1). Catalysed by acetyl-CoA synthetase: VN23_20665.
  Acetyl adenylate <=> Acetyl-CoA. Acetyl adenylate + CoA <=> AMP + Acetyl-CoA (R00236, EC 6.2.1.1). Catalysed by acetyl-CoA synthetase: VN23_20665.
  Acetaldehyde <=> Acetate. Acetaldehyde + NADP+ + H2O <=> Acetate + NADPH + H+ (R00711, EC 1.2.1.-). Catalysed by aldehyde dehydrogenase: VN23_14025.
  Acetaldehyde <=> Phosphonoacetaldehyde. Phosphonoacetaldehyde + H2O <=> Acetaldehyde + Orthophosphate (R00747, EC 3.11.1.1). Catalysed by phosphonoacetaldehyde hydrolase: VN23_09400.
  alpha-D-Ribose 1,2-cyclic phosphate 5-phosphate <=> D-Ribose 1,5-bisphosphate. alpha-D-Ribose 1,2-cyclic phosphate 5-phosphate + H2O <=> D-Ribose 1,5-bisphosphate (R10205, EC 3.1.4.55). Catalysed by phosphoribosyl 1,2-cyclic phosphate phosphodiesterase: VN23_20910.
  Pyruvate <=> Acetyl-CoA. Pyruvate + CoA + NAD+ <=> Acetyl-CoA + CO2 + NADH + H+ (R00209, EC 1.2.1.104). Catalysed by pyruvate dehydrogenase E1 component: aceE (VN23_00830); dihydrolipoyl dehydrogenase: VN23_00820, VN23_10055; pyruvate dehydrogenase E2 component (dihydrolipoyllysine-residue acetyltransferase): VN23_00825.
  Pyruvate <=> Acetyl-CoA. Acetyl-CoA + Formate <=> CoA + Pyruvate (R00212, EC 2.3.1.54). Catalysed by formate C-acetyltransferase: VN23_04185.
  Pyruvate <=> (R)-Lactate. (R)-Lactate + NAD+ <=> Pyruvate + NADH + H+ (R00704, EC 1.1.1.28). Catalysed by D-lactate dehydrogenase: VN23_19150.
  Pyruvate <=> L-Cysteine. L-Cysteine + H2O <=> Hydrogen sulfide + Pyruvate + Ammonia (R00782, EC 4.4.1.1, 4.4.1.13). Catalysed by cystathionine gamma-lyase: VN23_11250; cysteine-S-conjugate beta-lyase: VN23_11245.
  L-Cystine <=> Thiocysteine. L-Cystine + H2O <=> Pyruvate + Ammonia + Thiocysteine (R02408, EC 4.4.1.1, 4.4.1.13). Catalysed by cystathionine gamma-lyase: VN23_11250; cysteine-S-conjugate beta-lyase: VN23_11245.
  Pyruvate <=> D-Alanine. D-Alanine + 2-Oxoglutarate <=> Pyruvate + D-Glutamate (R01148, EC 2.6.1.21). Catalysed by D-alanine transaminase: VN23_00100.
  D-Alanine <=> D-Alanyl-D-alanine. ATP + 2 D-Alanine <=> ADP + Orthophosphate + D-Alanyl-D-alanine (R01150, EC 6.3.2.4). Catalysed by D-alanine-D-alanine ligase: VN23_06775, VN23_16225.
  Pyruvate <=> D-Alanine. D-Amino acid + Pyruvate <=> 2-Oxo acid + D-Alanine (R01344, EC 2.6.1.21). Catalysed by D-alanine transaminase: VN23_00100.
  Pyruvate <=> Mercaptopyruvate. Mercaptopyruvate + Thioredoxin <=> Hydrogen sulfide + Pyruvate + Thioredoxin disulfide (R03105, EC 2.8.1.2). Catalysed by thiosulfate/3-mercaptopyruvate sulfurtransferase: VN23_05730.
  L-Cysteine + [Enzyme]-cysteine <=> [Enzyme]-S-sulfanylcysteine. [Enzyme]-cysteine + L-Cysteine <=> [Enzyme]-S-sulfanylcysteine + L-Alanine (R07460, EC 2.8.1.7). Catalysed by cysteine desulfurase: VN23_11335.
  Methylglyoxal <=> Hydroxyacetone. Methylglyoxal + NADPH + H+ <=> Hydroxyacetone + NADP+ (R02528, EC 1.1.1.-). Catalysed by NADP-dependent alcohol dehydrogenase: VN23_05430, VN23_15945.
  Phosphoenolpyruvate <=> Pyruvate. Nucleoside triphosphate + Pyruvate <=> NDP + Phosphoenolpyruvate (R02320, EC 2.7.1.40). Catalysed by pyruvate kinase: VN23_14970.
  Oxaloacetate <=> L-Aspartate. L-Aspartate + H2O + Oxygen <=> Oxaloacetate + Ammonia + Hydrogen peroxide (R00357, EC 1.4.3.16). Catalysed by L-aspartate oxidase: VN23_04895.
  Glyoxylate <=> Glycolate. Glycolate + NAD+ <=> Glyoxylate + NADH + H+ (R00717, EC 1.1.1.29). Catalysed by glycerate dehydrogenase: VN23_08660.
  2-Oxoglutarate <=> Succinyl-CoA. 2-Oxoglutarate + CoA + NAD+ <=> Succinyl-CoA + CO2 + NADH + H+ (R08549, EC 1.2.1.105). Catalysed by 2-oxoglutarate dehydrogenase E1 component: sucA; dihydrolipoyl dehydrogenase: VN23_00820, VN23_10055; 2-oxoglutarate dehydrogenase E2 component (dihydrolipoamide succinyltransferase): VN23_10060.
  D-Glutamate <=> D-Glutamine. D-Glutamine + H2O <=> D-Glutamate + Ammonia (R01579, EC 3.5.1.2). Catalysed by glutaminase: VN23_05250.
  5'-Methylthioadenosine <=> 5'-S-Methyl-5'-thioinosine. 5'-Methylthioadenosine + H2O <=> 5'-S-Methyl-5'-thioinosine + Ammonia (R09660, EC 3.5.4.31). Catalysed by 5-methylthioadenosine/S-adenosylhomocysteine deaminase: VN23_12110.
  (9Z,12Z,15Z)-Octadecatrienoic acid <=> Phosphatidylcholine. Phosphatidylcholine + H2O <=> 1-Acyl-sn-glycero-3-phosphocholine + (9Z,12Z,15Z)-Octadecatrienoic acid (R07859, EC 3.1.1.4). Catalysed by phospholipase A1/A2: VN23_08115.
  (9Z,12Z,15Z)-Octadecatrienoic acid <=> Phosphatidylcholine. Phosphatidylcholine + H2O <=> 2-Acyl-sn-glycero-3-phosphocholine + (9Z,12Z,15Z)-Octadecatrienoic acid (R07860, EC 3.1.1.32). Catalysed by phospholipase A1/A2: VN23_08115.
  D-Phenylalanine <=> Phenylpyruvate. D-Phenylalanine + H2O + Quinone <=> Phenylpyruvate + Ammonia + Hydroquinone (R01374, EC 1.4.5.1). Catalysed by D-amino-acid dehydrogenase: VN23_07535, VN23_17490.
  Phenylpyruvate <=> 2-Hydroxyphenylacetate. Phenylpyruvate + Oxygen <=> 2-Hydroxyphenylacetate + CO2 (R01372, EC 1.13.11.27). Catalysed by 4-hydroxyphenylpyruvate dioxygenase: VN23_08235.
  D-Phenylalanine <=> Phenylpyruvate. D-Phenylalanine + 2-Oxoglutarate <=> Phenylpyruvate + D-Glutamate (R01582, EC 2.6.1.21). Catalysed by D-alanine transaminase: VN23_00100.
  L-Phenylalanine <=> N-Acetyl-L-phenylalanine. Acetyl-CoA + L-Phenylalanine <=> CoA + N-Acetyl-L-phenylalanine (R00693, EC 2.3.1.53). Catalysed by L-phenylalanine/L-methionine N-acetyltransferase: VN23_07935.
  L-Phenylalanine <=> Phenethylamine. L-Phenylalanine <=> Phenethylamine + CO2 (R00699, EC 4.1.1.28). Catalysed by aromatic-L-amino-acid/L-tryptophan decarboxylase: VN23_05210.
  L-Phenylalanine <=> L-Tyrosine. Tetrahydrobiopterin + L-Phenylalanine + Oxygen <=> Dihydrobiopterin + L-Tyrosine + H2O (R01795, EC 1.14.16.1). Catalysed by phenylalanine-4-hydroxylase: VN23_08240.
